AGORA 1.03 Eggerthella lenta DSM 2243: Nucleotide interconversion
Organism: Eggerthella lenta DSM 2243
51 reactions and 18 genes.

- Adenine + Water + proton => Hypoxanthine + Ammonium in the cytosol. adenine deaminase (EC 3.5.4.2), encoded by g.1738.peg.2670.
- AMP + ATP <=> 2 ADP in the cytosol. Adenylate Kinase (EC 2.7.4.3), encoded by g.1738.peg.2998.
- AMP + triphosphate(5-) <=> ADP + Diphosphate in the cytosol. adenylate kinase (Inorganic triphosphate) (EC 2.7.4.3), encoded by g.1738.peg.2998.
- AMP + GTP <=> ADP + GDP in the cytosol. Adentylate Kinase (GTP) (EC 2.7.4.10, 2.7.4.4), encoded by g.1738.peg.2998.
- L-aspartate(1-) + GTP + IMP => N6-(1,2-Dicarboxyethyl)-AMP + GDP + 2 proton + hydrogenphosphate in the cytosol. Adenylosuccinate Synthase (EC 6.3.4.4), encoded by g.1738.peg.388.
- Water + adenosine 3,5-bismonophosphate(4-) => AMP + hydrogenphosphate in the cytosol. 3, 5-Bisphosphate Nucleotidase (EC 3.1.3.7, 3.1.3.97), no gene assigned.
- ATP + CMP <=> ADP + CDP in the cytosol. Cytidylate Kinase (CMP) (EC 2.7.4.14, 2.7.4.25), encoded by g.1738.peg.1012 or g.1738.peg.745.
- AMP + CTP <=> ADP + CDP in the cytosol. adenylate kinase (CTP), encoded by g.1738.peg.2998.
- ATP + CDP <=> ADP + CTP in the cytosol. Nucleoside-Diphosphate Kinase (ATP:CDP) (EC 2.7.4.6), encoded by g.1738.peg.1717.
- CTP + Water + proton => Ammonium + UTP in the cytosol. dCTP deaminase (EC 3.5.4.13), encoded by g.1738.peg.1827.
- ATP + Ammonium + UTP => ADP + CTP + 2 proton + hydrogenphosphate in the cytosol. CTP Synthase (NH3) (EC 6.3.4.2), encoded by g.1738.peg.1304.
- CTP + Reduced thioredoxin => dCTP + Water + Oxidized thioredoxin in the cytosol. ribonucleoside-triphosphate reductase (CTP) (EC 1.17.4.2), encoded by g.1738.peg.2247 or g.1738.peg.2486.
- AMP + dCTP <=> ADP + dCDP in the cytosol. adenylate kinase (dCTP), encoded by g.1738.peg.2998.
- ATP + dCMP <=> ADP + dCDP in the cytosol. Cytidylate Kinase (dCMP) (EC 2.7.4.13, 2.7.4.14, 2.7.4.25), encoded by g.1738.peg.1012 or g.1738.peg.745.
- ATP + dCDP <=> ADP + dCTP in the cytosol. Nucleoside-Diphosphate Kinase (ATP:dCDP) (EC 2.7.4.6), encoded by g.1738.peg.1717.
- dCTP + Water + proton => dUTP + Ammonium in the cytosol. dCTP deaminase (EC 3.5.4.13), encoded by g.1738.peg.1827.
- AMP + dUTP <=> ADP + dUDP in the cytosol. adenylate kinase (dUTP), encoded by g.1738.peg.2998.
- ATP + dUDP <=> ADP + dUTP in the cytosol. Nucleoside-Diphosphate Kinase (ATP:dUDP) (EC 2.7.4.6), encoded by g.1738.peg.1717.
- ATP + dUMP <=> ADP + dUDP in the cytosol. ATP:dUMP Phosphotransferase, encoded by g.1738.peg.2297.
- ATP + UDP <=> ADP + UTP in the cytosol. Nucleoside-Diphosphate Kinase (ATP:UDP) (EC 2.7.4.6), encoded by g.1738.peg.1717.
- Reduced thioredoxin + UTP => dUTP + Water + Oxidized thioredoxin in the cytosol. ribonucleoside-triphosphate reductase (UTP) (EC 1.17.4.2), encoded by g.1738.peg.2247 or g.1738.peg.2486.
- AMP + UTP <=> ADP + UDP in the cytosol. Uridine triphosphate:AMP phosphotransferase, encoded by g.1738.peg.2998.
- CDP + Reduced thioredoxin => dCDP + Water + Oxidized thioredoxin in the cytosol. Ribonucleoside-Diphosphate Reductase (CDP) (EC 1.17.4.1), encoded by g.1738.peg.1539 or g.1738.peg.1968.
- ATP + dGMP <=> ADP + dGDP in the cytosol. Deoxyguanylate Kinase (dGMP:ATP) (EC 2.7.4.12, 2.7.4.13, 2.7.4.8), encoded by g.1738.peg.2671.
- AMP + dGTP <=> ADP + dGDP in the cytosol. adenylate kinase (dGTP), encoded by g.1738.peg.2998.
- ATP + dGDP <=> ADP + dGTP in the cytosol. Nucleoside-Diphosphate Kinase (ATP:dGDP) (EC 2.7.4.6), encoded by g.1738.peg.1717.
- Water + IMP + Nicotinamide adenine dinucleotide => proton + Nicotinamide adenine dinucleotide - reduced + Xanthosine 5-phosphate in the cytosol. IMP Dehydrogenase (EC 1.1.1.205), encoded by g.1738.peg.111.
- ATP + L-glutamine + Water + Xanthosine 5-phosphate => AMP + L-glutamate(1-) + GMP + 2 proton + Diphosphate in the cytosol. GMP Synthase (EC 6.3.5.2), encoded by 479437.5.peg.964.
- ATP + GMP <=> ADP + GDP in the cytosol. Guanylate Kinase (GMP:ATP) (EC 2.7.4.8), encoded by g.1738.peg.2671.
- dATP + GMP <=> dADP + GDP in the cytosol. guanylate kinase (GMPdATP) (EC 2.7.4.8), encoded by g.1738.peg.2671.
- AMP + dATP <=> ADP + dADP in the cytosol. adenylate kinase (dATP), encoded by g.1738.peg.2998.
- ATP + dADP <=> ADP + dATP in the cytosol. Nucleoside-Diphosphate Kinase (ATP:dADP) (EC 2.7.4.6), encoded by g.1738.peg.1717.
- ATP + dAMP(2-) <=> ADP + dADP in the cytosol. ATP:AMP Phosphotransferase Ec:2.7.4.11, encoded by g.1738.peg.2998.
- GMP + Water => Guanosine + hydrogenphosphate in the cytosol. 5-Nucleotidase (GMP) (EC 3.1.3.5), encoded by g.1738.peg.582.
- Water + Xanthosine 5-phosphate => hydrogenphosphate + xanthosine in the cytosol. 5-Nucleotidase (XMP) (EC 3.1.3.5), encoded by g.1738.peg.582.
- ATP + GDP <=> ADP + GTP in the cytosol. Nucleoside-Diphosphate Kinase (ATP:GDP) (EC 2.7.4.6), encoded by g.1738.peg.1717.
- dAMP(2-) + Water => 2-deoxyadenosine + hydrogenphosphate in the cytosol. 5-Nucleotidase (dAMP) (EC 3.1.3.5, 3.1.3.89), encoded by g.1738.peg.582.
- AMP + Water => Adenosine + hydrogenphosphate in the cytosol. 5-Nucleotidase (AMP) (EC 3.1.3.5), encoded by g.1738.peg.582.
- dGMP + Water => Deoxyguanosine + hydrogenphosphate in the cytosol. 5-Nucleotidase (dGMP) (EC 3.1.3.5, 3.1.3.89), encoded by g.1738.peg.582.
- ADP + Reduced thioredoxin => dADP + Water + Oxidized thioredoxin in the cytosol. Ribonucleoside-Diphosphate Reductase (ADP) (EC 1.17.4.1), encoded by g.1738.peg.1539 or g.1738.peg.1968.
- GDP + Reduced thioredoxin => dGDP + Water + Oxidized thioredoxin in the cytosol. Ribonucleoside-Diphosphate Reductase (GDP) (EC 1.17.4.1), encoded by g.1738.peg.1539 or g.1738.peg.1968.
- Reduced thioredoxin + UDP => dUDP + Water + Oxidized thioredoxin in the cytosol. Ribonucleoside-Diphosphate Reductase (UDP) (EC 1.17.4.1), encoded by g.1738.peg.1539 or g.1738.peg.1968.
- ATP + Reduced thioredoxin => dATP + Water + Oxidized thioredoxin in the cytosol. ribonucleoside-triphosphate reductase (ATP) (EC 1.17.4.2), encoded by g.1738.peg.2247 or g.1738.peg.2486.
- GTP + Reduced thioredoxin => dGTP + Water + Oxidized thioredoxin in the cytosol. ribonucleoside-triphosphate reductase (GTP) (EC 1.17.4.2), encoded by g.1738.peg.2247 or g.1738.peg.2486.
- dUMP + Flavin adenine dinucleotide reduced + 5,10-Methylenetetrahydrofolate => dTMP + Flavin adenine dinucleotide oxidized + 5,6,7,8-Tetrahydrofolate in the cytosol. thymidylate synthase  (Flavin-dependent, NAD), no gene assigned.
- ATP + dTMP => ADP + dTDP in the cytosol. DTMP Kinase (EC 2.7.4.12, 2.7.4.13, 2.7.4.9), encoded by g.1738.peg.2383.
- AMP + dTTP <=> ADP + dTDP in the cytosol. adenylate kinase (dTTP), encoded by g.1738.peg.2998.
- ATP + dTDP <=> ADP + dTTP in the cytosol. Nucleoside-Diphosphate Kinase (ATP:dTDP) (EC 2.7.4.6), encoded by g.1738.peg.1717.
- ATP + UMP <=> ADP + UDP in the cytosol. UMP Kinase (EC 2.7.4.14, 2.7.4.22, 2.7.4.4), encoded by g.1738.peg.2297.
- Cytidine + ITP(3-) => CMP + proton + IDP(3-) in the cytosol. ITPcytidine 5-phosphotransferase, encoded by g.1738.peg.1012 or g.1738.peg.745.
- ATP + IDP(3-) <=> ADP + ITP(3-) in the cytosol. Nucleoside-Diphosphate Kinase (ATP:IDP) (EC 2.7.4.6), encoded by g.1738.peg.1717.